Arginine and proline metabolism in Lactobacillus florum DSM 22689 JCM 16035
Subsystem of EMBL GEMs Lactobacillus florum DSM 22689 JCM 16035, a genome-scale metabolic model of Lactobacillus florum DSM 22689 JCM 16035. It holds 10 reactions and 8 genes.
The model file names no subsystems; reactions are grouped by the subsystem or pathway that their identifiers have in BiGG, VMH, KEGG or MetaCyc, so a group may be only a fragment of its pathway.

reaction | equation | compartment | EC | gene rule | PMID
ABTA: 4-aminobutyrate transaminase | 4-Aminobutanoate + 2-Oxoglutarate → L-Glutamate + Succinic semialdehyde | cytosol | 2.6.1.19 | WP_056961873.1 | -
CBPS: Carbamoyl-phosphate synthase (glutamine-hydrolysing) | 2 ATP + L-Glutamine + H2O + Bicarbonate → 2 ADP + Carbamoyl phosphate + L-Glutamate + 2 H+ + Phosphate | cytosol | 6.3.5.5 | WP_056961413.1 and WP_056961415.1 | -
OCBT: Ornithine carbamoyltransferase | Carbamoyl phosphate + Ornithine ⇌ L-Citrulline + H+ + Phosphate | cytosol | 2.1.3.3 | WP_056961814.1 | -
ARGSS: Argininosuccinate synthase | L-Aspartate + ATP + L-Citrulline → AMP + N(omega)-(L-Arginino)succinate + H+ + Diphosphate | cytosol | 6.3.4.5 | WP_054691104.1 | -
ARGSL: Argininosuccinate lyase | N(omega)-(L-Arginino)succinate ⇌ L-Arginine + Fumarate | cytosol | 4.3.2.1 | WP_056961927.1 | -
ORNTA: Ornithine transaminase | 2-Oxoglutarate + Ornithine → L-Glutamate + L-Glutamate 5-semialdehyde | cytosol | 2.6.1.13 | - | -
G5SADs: L-glutamate 5-semialdehyde dehydratase (spontaneous) | L-Glutamate 5-semialdehyde → 1-Pyrroline-5-carboxylate + H+ + H2O | cytosol | - | none (spontaneous) | -
P5CD: 1-pyrroline-5-carboxylate dehydrogenase | 1-Pyrroline-5-carboxylate + 2 H2O + NAD+ → L-Glutamate + H+ + NADH | cytosol | 1.5.1.12 | WP_035421790.1 | -
P5CR: Pyrroline-5-carboxylate reductase | 1-Pyrroline-5-carboxylate + 2 H+ + NADPH → NADP+ + L-Proline | cytosol | 1.5.1.2 | WP_054690345.1 | -
P5CRx: Pyrroline-5-carboxylate reductase(nadh) | 1-Pyrroline-5-carboxylate + 2 H+ + NADH → NAD+ + L-Proline | cytosol | 1.5.99.8 | WP_054690345.1 | -

Genes: WP_056961873.1, WP_056961927.1, WP_054691104.1, WP_056961413.1, WP_056961415.1, WP_056961814.1, WP_035421790.1, WP_054690345.1